Organism: Escherichia coli O6:H1 (strain CFT073 / ATCC 700928 / UPEC)
Category: Metabolite Pathway / Metabolic

## Description
Phospholipids are membrane components in E. coli. The major phospholipids of E. coli are phosphatidylethanolamine, phosphatidylglycerol, and cardiolipin. All phospholipids contain sn-glycerol-3-phosphate esterified with fatty acids at the sn-1 and sn-2 positions. The reaction starts from a glycerone phosphate (dihydroxyacetone phosphate) produced in glycolysis. The glycerone phosphate is transformed into an sn-glycerol 3-phosphate (glycerol 3 phosphate) by NADPH-driven glycerol-3-phosphate dehydrogenase. sn-Glycerol 3-phosphate is transformed to a 1-acyl-sn-glycerol 3-phosphate (lysophosphatidic acid). This can be achieved by an sn-glycerol-3-phosphate acyltransferase that interacts either with a long-chain acyl-CoA or with an acyl-[acp]. The 1-acyl-sn-glycerol 3-phosphate is transformed into a 1,2-diacyl-sn-glycerol 3-phosphate (phosphatidic acid) through a 1-acylglycerol-3-phosphate O-acyltransferase. This compound is then converted into a CPD-diacylglycerol through a CTP phosphatidate cytididyltransferase. CPD-diacylglycerol can be transformed either into an L-1-phosphatidylserine or an L-1-phosphatidylglycerol-phosphate through a phosphatidylserine synthase or a phosphatidylglycerophosphate synthase, respectively. The L-1-phosphatidylserine transforms into L-1-phosphatidylethanolamine through a phosphatidylserine decarboxylase. On the other hand, L-1-phosphatidylglycerol-phosphate gets transformed into an L-1-phosphatidyl-glycerol through a phosphatidylglycerophosphatase. These 2 products combine to produce a cardiolipin and an ethanolamine. The L-1 phosphatidyl-glycerol can also interact with cardiolipin synthase resulting in a glycerol and a cardiolipin.

## References
PMID 8041620, PMID 9278503, PMID 16738553, PMID 10074094, PMID 6251087, PMID 6997313, PMID 1557036, PMID 2995358, PMID 2002065, PMID 9205837, PMID 3042771, PMID 7610040, PMID 3003065, PMID 8195097, PMID 9097040, PMID 2846511, PMID 8940025

Pathway: Phospholipid Biosynthesis CL(14:0/16:1(9Z)/14:0/19:0cycw7) (SMP0593327)